ProkkaHalomonasModel (EnuhBlaise/Halomonas-elongata-Genome-Scale-Model), a genome-scale metabolic model of an organism or community that the file does not name: subsystems with one or two reactions
The model file names no subsystems; reactions are grouped by the subsystem or pathway that their identifiers have in BiGG, VMH, KEGG or MetaCyc, so a group may be only a fragment of its pathway.

1. 2 succinyl 6 hydroxy 2 4 cyclohexadiene 1 carboxylate synthase, EC 2.2.1.9, 2.5.1.64, 4.1.1.71
   2-Oxoglutarate + H+ + Isochorismate => 2-Succinyl-6-hydroxy-2,4-cyclohexadiene-1-carboxylate + CO2 + Pyruvate  (cytosol)
   Genes: JKPJFFLP_00313
Subsystem: Ubiquinone and other terpenoid-quinone biosynthesis

1. 3 Hydroxyacyl ACPCoA Transacylase
   (R)-3-Hydroxydecanoyl-[acyl-carrier protein] + CoA <=> Acyl carrier protein + (R)-Hydroxydecanoyl-CoA  (cytosol)
2. 3R  3 Hydroxyacyl CoANADP oxidoreductase, EC 1.1.1.36
   3-Oxodecanoyl-CoA + H+ + NADPH <=> NADP+ + (R)-Hydroxydecanoyl-CoA  (cytosol)
   Genes: JKPJFFLP_04547
Subsystem: PHAs Metabolism

1. 3-oxoadipyl-CoA thiolase, EC 2.3.1.174
   CoA + 3-Oxoadipyl-CoA => Acetyl-CoA + Succinyl-CoA  (cytosol)
   Genes: JKPJFFLP_01934 or JKPJFFLP_04281 or JKPJFFLP_05296
Subsystem: Benzoate degradation

1. Acetyl-CoA synthase (propionate), EC 6.2.1.17
   ATP + CoA + Propionate (n-C3:0) => AMP + Propanoyl-CoA + Diphosphate  (cytosol)
   Genes: JKPJFFLP_01679 or JKPJFFLP_03917 or JKPJFFLP_04066
2. Propionyl-CoA carboxylase, EC 6.4.1.3
   ATP + Bicarbonate + Propanoyl-CoA => ADP + H+ + (S)-Methylmalonyl-CoA + Phosphate  (cytosol)
   Genes: JKPJFFLP_00571 or JKPJFFLP_01429 or JKPJFFLP_01432
Subsystem: Propanoate metabolism

1. Acetoin dehydrogenase
   CoA + NAD+ + R Acetoin => Acetaldehyde + Acetyl-CoA + H+ + NADH  (cytosol)
   Genes: JKPJFFLP_01309
Subsystem: Alternate Carbon, Butanediol Metabolism

1. Adenylate kinase (d form)
   DAMP + DATP <=> 2 DADP  (cytosol)
   Genes: JKPJFFLP_03053
2. Sulfate adenylyltransferase, EC 2.7.7.4
   ATP + H+ + Sulfate => Adenosine 5'-phosphosulfate + Diphosphate  (cytosol)
   Genes: JKPJFFLP_02565 or JKPJFFLP_02956
Subsystem: Nucleotides

1. Phosphoribosylaminoimidazole carboxylase  ATP dependent
   5-amino-1-(5-phospho-D-ribosyl)imidazole + ATP + CO2 + H2O => 5-amino-1-(5-phospho-D-ribosyl)imidazole-4-carboxylate + ADP + 2 H+ + Phosphate  (cytosol)
   Genes: JKPJFFLP_02210 and JKPJFFLP_02211
Subsystem: Purine metabolism (De novo)

1. D-alanine transaminase, EC 2.6.1.21
   2-Oxoglutarate + D-Alanine <=> D-Glutamate + Pyruvate  (cytosol)
   Genes: JKPJFFLP_02782
Subsystem: Stickland Reaction

1. Peroxidase (multiple substrates), EC 1.11.1.7
   Hydrogen peroxide + Methanol => Formaldehyde + 2 H2O  (cytosol)
   Genes: JKPJFFLP_04385
2. Aldehyde dehydrogenase  formaldehyde  NAD, EC 1.2.1.46
   Formaldehyde + H2O + NAD+ => Formate + 2 H+ + NADH  (cytosol)
   Genes: JKPJFFLP_00078 or JKPJFFLP_00720 or JKPJFFLP_03895
Subsystem: Redox Metabolism

1. Aldehyde dehydrogenase (indole-3-acetaldehyde, NAD), EC 1.2.1.3
   H2O + NAD+ + Indole 3 acetaldehyde => 2 H+ + NADH + Indole 3 acetate  (cytosol)
2. Tryptophan transaminase, EC 2.6.1.27
   2-Oxoglutarate + L-Tryptophan <=> L-Glutamate + Indolepyruvate  (cytosol)
   Genes: JKPJFFLP_00864 or JKPJFFLP_02421 or JKPJFFLP_02693 or JKPJFFLP_02873
Subsystem: Tryptophan metabolism

1. S-adenosylmethione:2-demthylmenaquinone methyltransferase (menaquinone 8)
   2-Demethylmenaquinone 8 + S-Adenosyl-L-methionine + H+ => S-Adenosyl-L-homocysteine + Menaquinol 8  (cytosol)
   Genes: JKPJFFLP_05350
Subsystem: Ubiquinone Biosynthesis

1. Anthranilate synthase 2, EC 4.1.3.27
   Chorismate + Ammonium => Anthranilate + H+ + H2O + Pyruvate  (cytosol)
   Genes: JKPJFFLP_03980
Subsystem: Phenylalanine, tyrosine and tryptophan biosynthesis

1. L-arginine transport via ABC system, EC 3.6.3.21
   ATP [cytosol] + H2O [cytosol] + L-Arginine [extracellular space] => ADP [cytosol] + L-Arginine [cytosol] + H+ [cytosol] + Phosphate [cytosol]
   Genes: JKPJFFLP_02690 and JKPJFFLP_02691 and JKPJFFLP_02692
2. L-threonine transport via ABC system
   ATP [cytosol] + H2O [cytosol] + L-Threonine [extracellular space] => ADP [cytosol] + H+ [cytosol] + Phosphate [cytosol] + L-Threonine [cytosol]
   Genes: (JKPJFFLP_02621 and JKPJFFLP_02797 and JKPJFFLP_02798 and JKPJFFLP_03558) or (JKPJFFLP_02623 and JKPJFFLP_03557 and JKPJFFLP_03558 and JKPJFFLP_04430)
Subsystem: ATP-driven transport

1. Aspartate 4-decarboxylase, EC 4.1.1.12
   L-Aspartate + H+ => L-Alanine + CO2  (cytosol)
   Genes: JKPJFFLP_01051
2. Serine-pyruvate aminotransferase, EC 2.6.1.51
   Pyruvate + L-Serine <=> L-Alanine + Hydroxypyruvate  (cytosol)
   Genes: JKPJFFLP_02703
Subsystem: Alanine, aspartate and glutamate metabolism

1. Betaine-aldehyde dehydrogenase, EC 1.2.1.8
   Betaine aldehyde + H2O + NADP+ => Glycine betaine + 2 H+ + NADPH  (cytosol)
   Genes: JKPJFFLP_05297
2. CHOLINE-SULFATASE-RXN, EC 3.1.6.6
   H2O + Choline sulfate => Choline + H+ + Sulfate  (cytosol)
   Genes: JKPJFFLP_00737
Subsystem: Alternate Carbon and Nitrogen source, Amines and Polyamines Metabolism

1. CCP, EC 1.11.1.5
   2 H+ + Hydrogen peroxide + 2 Ferrocytochrome c-553 => 2 H2O + 2 Ferricytochrome c-553  (cytosol)
Subsystem: ROS Detoxification

1. Cellobiose phosphorylase, EC 2.4.1.20
   Phosphate + Cellobiose <=> D-Glucose 1-phosphate + D-Glucose  (cytosol)
   Genes: JKPJFFLP_01205
Subsystem: Cellulose Metabolism

1. CODH2r
   H2O + 2 Ferredoxin (oxidized) 2[4Fe-4S] + Carbon monoxide => CO2 + 2 H+ + 2 Ferredoxin (reduced) 2[4Fe-4S]  (cytosol)
   Genes: JKPJFFLP_02067 and JKPJFFLP_02345 and JKPJFFLP_02346
Subsystem: Methanogenesis

1. Cyanophycinase
   2 H2O + Cyanophycin (multi-Larginyl-poli [L--aspartic acid]) polimer (n+2) => L-Arginine + L-Aspartate + Cyanophycin (multi-Larginyl-poli [L--aspartic acid]) polimer (n)  (cytosol)
   Genes: JKPJFFLP_03371
2. Cyanophycin sinthetase
   L-Arginine + L-Aspartate + 2 ATP + Cyanophycin (multi-Larginyl-poli [L--aspartic acid]) polimer (n) => 2 ADP + 2 H+ + 2 Phosphate + Cyanophycin (multi-Larginyl-poli [L--aspartic acid]) polimer (n+2)  (cytosol)
   Genes: JKPJFFLP_03372
Subsystem: cyanophycin metabolism

1. 2-dehydro-3-deoxy-D-gluconate transport via proton symport, reversible
   2-Dehydro-3-deoxy-D-gluconate [extracellular space] + H+ [extracellular space] <=> 2-Dehydro-3-deoxy-D-gluconate [cytosol] + H+ [cytosol]
   Genes: JKPJFFLP_03966
2. D sorbitol transport in via proton symport
   H+ [extracellular space] + D-Sorbitol [extracellular space] => H+ [cytosol] + D-Sorbitol [cytosol]
Subsystem: Secondary transporters

1. Dihydroneopterin aldolase
   Dihydroneopterin => Glycolaldehyde + 2 Amino 4 hydroxy 6 hydroxymethyl 7 8 dihydropteridine  (cytosol)
   Genes: JKPJFFLP_03189 or JKPJFFLP_05473
2. Dihydropteroate synthase
   4-Aminobenzoate + 2 Amino 4 hydroxy 6 hydroxymethyl 7 8 dihydropteridine => Dihydropteroate + H2O  (cytosol)
   Genes: JKPJFFLP_05474
Subsystem: Folate biosynthesis

1. DHORD3, EC 1.3.3.1
   (S)-Dihydroorotate + Menaquinone 6 <=> Orotate + Menaquinol 6  (cytosol)
   Genes: JKPJFFLP_03148
Subsystem: UTP/CTP de novo Synthesis

1. 1,2-Dihydroxy-1,2-dihydrophenylacetyl-CoA Hydratase/Isomerase/Ketothiolase complex
   CoA + 2 H2O + 1,2-Dihydroxy-1,2-dihydrophenylacetyl-CoA => (3S)-3-Hydroxyadipyl-CoA + Acetyl-CoA + H+ + H2  (cytosol)
   Genes: (JKPJFFLP_00129 and JKPJFFLP_05296 and JKPJFFLP_05298) or (JKPJFFLP_02793 and JKPJFFLP_03232 and JKPJFFLP_05296)
Subsystem: Phenylacetyl-CoA pathway

1. Formate dehydrogenase, EC 1.2.1.2
   Formate + NAD+ => CO2 + NADH  (cytosol)
   Genes: JKPJFFLP_02142 or JKPJFFLP_02143 or (JKPJFFLP_02089 and JKPJFFLP_03639) or (JKPJFFLP_02509 and JKPJFFLP_03639) or (JKPJFFLP_03637 and JKPJFFLP_03639)
Subsystem: Methane metabolism

1. Formate Dehydrogenase(Ferredoxin dependent)
   CO2 + H+ + Ferredoxin (reduced form 4:2) => Formate + Ferredoxin (oxidized form 4:2)  (cytosol)
   Genes: JKPJFFLP_02143
Subsystem: Wood Ljungadhl Pathway

1. Ferredoxin---NADP+ reductase, EC 1.18.1.2
   H+ + NADP+ + 2 Reduced ferredoxin <=> NADPH + 2 Oxidized ferredoxin  (cytosol)
2. Mehler reaction, EC 1.6.3.2
   H+ + NADPH + 0.5 O2 => H2O + NADP+  (cytosol)
   Genes: JKPJFFLP_04816
Subsystem: Photosynthesis

1. Glycine cleavage complex, EC 2.1.2.10
   5,6,7,8-Tetrahydrofolate + S Aminomethyldihydrolipoylprotein => 5,10-Methylenetetrahydrofolate + Ammonium + Dihydrolipolprotein  (cytosol)
   Genes: JKPJFFLP_00482 or JKPJFFLP_00642
Subsystem: One carbon pool by folate

1. GGLUCT2
   5 L Glutamyl L alanine => L-Alanine + 5-Oxoproline  (cytosol)
Subsystem: Membrane Metabolism

1. Glutathione peridoxase, EC 1.11.1.9
   2 Reduced glutathione + Hydrogen peroxide => Oxidized glutathione + 2 H2O  (cytosol)
   Genes: JKPJFFLP_03838
2. 5-Oxoproline amidohydrolase (ATP-hydrolysing) (ir), EC 3.5.2.9
   ATP + 2 H2O + 5-Oxoproline => ADP + L-Glutamate + H+ + Phosphate  (cytosol)
   Genes: JKPJFFLP_05793
Subsystem: Glutathione metabolism

1. Hydroxymethylglutaryl-CoA lyase, EC 4.1.3.4
   Hydroxymethylglutaryl CoA C27H39N7O20P3S => Acetoacetate + Acetyl-CoA  (cytosol)
   Genes: JKPJFFLP_04249 or JKPJFFLP_04478
Subsystem: Terpenoid backbone biosynthesis

1. Isocitrate dehydrogenase (NAD), EC 1.1.1.41
   Isocitrate + NAD+ <=> 2-Oxoglutarate + CO2 + NADH  (cytosol)
   Genes: JKPJFFLP_00804
Subsystem: Citrate cycle (TCA cycle)

1. B-ketoacyl synthetase (palmitate, n-C16:0), EC 2.3.1.85
   Acetyl-CoA + 20 H+ + 7 Malonyl-CoA + 14 NADPH => 7 CO2 + 8 CoA + 6 H2O + Hexadecanoate (n-C16:0) + 14 NADP+  (cytosol)
   Genes: JKPJFFLP_01337 or (JKPJFFLP_01337 and JKPJFFLP_01339 and JKPJFFLP_01340 and JKPJFFLP_03149) or (JKPJFFLP_01337 and JKPJFFLP_01339 and JKPJFFLP_01340 and JKPJFFLP_03640 and JKPJFFLP_04318)
Subsystem: Fatty acid elongation

1. Alpha glucosidase, EC 3.2.1.20
   H2O + Maltose => 2 D-Glucose  (cytosol)
Subsystem: Starch and sucrose metabolism

1. Methylmalonate-semialdehyde dehydrogenase (propanol), EC 1.2.1.87
   CoA + NAD+ + Propanal <=> H+ + NADH + Propanoyl-CoA  (cytosol)
   Genes: JKPJFFLP_02364
Subsystem: 1 2 Propanediol Catabolism

1. Methylmalonate-semialdehyde dehydrogenase (malonic semialdehyde), EC 1.2.1.27
   CoA + Malonate semialdehyde + NAD+ => Acetyl-CoA + CO2 + NADH  (cytosol)
   Genes: JKPJFFLP_02364
Subsystem: Inositol Metabolism

1. NADH dehydrogenase (ubiquinone-8 & 3.5 protons), EC 1.6.5.3
   4.5 H+ [cytosol] + NADH [cytosol] + Ubiquinone-8 [cytosol] => NAD+ [cytosol] + Ubiquinol-8 [cytosol] + 3.5 H+ [extracellular space]
   Genes: JKPJFFLP_04295 or (JKPJFFLP_02950 and JKPJFFLP_05308)
2. Succinyl-coA reductase (NADPH), EC 1.2.1.76
   H+ + NADPH + Succinyl-CoA <=> CoA + NADP+ + Succinic semialdehyde  (cytosol)
   Genes: JKPJFFLP_00846
Subsystem: Oxidoreduction of electron transfer metabolites

1. NAPRTase, EC 2.4.2.11
   H+ + Nicotinate + 5-Phospho-alpha-D-ribose 1-diphosphate => Nicotinate D-ribonucleotide + Diphosphate  (cytosol)
   Genes: JKPJFFLP_03494
Subsystem: Nicotinate and nicotinamide metabolism

1. Nucleoside diphosphate kinase  ATPIDP, EC 2.7.4.6
   ATP + IDP => ADP + ITP  (cytosol)
   Genes: JKPJFFLP_00648
Subsystem: Purine metabolism

1. Ammomnium proton dissociation
   H+ + Ammonia <=> Ammonium  (cytosol)
   Genes: none (spontaneous)
Subsystem: Other

1. Nicotinamide ribonucleotide phosphohydrolase, EC 3.1.3.5
   H2O + NMN => Phosphate + N Ribosylnicotinamide C11H15N2O5  (cytosol)
   Genes: JKPJFFLP_00709 or JKPJFFLP_00792
2. Purine nucleoside phosphorylase, EC 2.4.2.1
   Phosphate + N Ribosylnicotinamide C11H15N2O5 <=> H+ + Nicotinamide + Alpha-D-Ribose 1-phosphate  (cytosol)
   Genes: JKPJFFLP_02698
Subsystem: NAD Metabolism

1. Nucleoside-triphosphatase (ATP), EC 3.6.4.9
   ATP + H2O => ADP + H+ + Phosphate  (cytosol)
   Genes: JKPJFFLP_00209 or JKPJFFLP_01360 or JKPJFFLP_04155
2. ATP maintenance requirement, EC 3.6.1.15, 3.6.1.3, 3.6.1.5
   ATP + H2O => ADP + H+ + Phosphate  (cytosol)
   Genes: none (spontaneous)
Subsystem: Biomass and maintenance functions

1. NTRARz
   Nitrate + Reduced thioredoxin => H2O + Nitrite + Oxidized thioredoxin  (cytosol)
   Genes: JKPJFFLP_03133
Subsystem: Nitrite metabolism

1. Ornithine transport via ABC system, EC 3.6.3.21
   ATP [cytosol] + H2O [cytosol] + Ornithine [extracellular space] => ADP [cytosol] + H+ [cytosol] + Ornithine [cytosol] + Phosphate [cytosol]
   Genes: JKPJFFLP_03322
Subsystem: ORN transport

1. Oxalate decarboxylase, EC 4.1.1.2
   H+ + Oxalate => CO2 + Formate  (cytosol)
   Genes: JKPJFFLP_04679
Subsystem: Photorespiration/Glyoxylate Degredation

1. Pyruvate dehydrogenase (lipoamide), EC 1.2.4.1
   H+ + Pyruvate + Lipoamide => CO2 + S-Acetyldihydrolipoamide  (cytosol)
   Genes: JKPJFFLP_04806
2. Pyruvate dehydrogenase (dihydrolipoamide) reversible, EC 2.3.1.12
   CoA + S-Acetyldihydrolipoamide <=> Acetyl-CoA + Dihydrolipoamide  (cytosol)
Subsystem: Gluconeogenesis

1. Phenylacetyl-CoA oxygenase/reductase
   H2 + O2 + Phenylacetyl-CoA => 1,2-Dihydroxy-1,2-dihydrophenylacetyl-CoA  (cytosol)
   Genes: JKPJFFLP_05293 or (JKPJFFLP_03480 and JKPJFFLP_04079) or (JKPJFFLP_05290 and JKPJFFLP_05293) or (JKPJFFLP_05290 and JKPJFFLP_05292 and JKPJFFLP_05293) or (JKPJFFLP_05290 and JKPJFFLP_05291 and JKPJFFLP_05292 and JKPJFFLP_05293)
Subsystem: Phenylalanine metabolism

1. Polyphosphate kinase
   ATP + Diphosphate => ADP + Inorganic triphosphate  (cytosol)
   Genes: JKPJFFLP_03666
Subsystem: Respiration

1. 4'-Phosphopantothenate:L-cysteine ligase, EC 6.3.2.5
   D-4'-Phosphopantothenate + ATP + L-Cysteine => N-((R)-4-Phosphopantothenoyl)-L-cysteine + AMP + H+ + Diphosphate  (cytosol)
   Genes: JKPJFFLP_02709
Subsystem: CoA Biosynthesis

1. Phosphoribulokinase, EC 2.7.1.19
   ATP + D-Ribulose 5-phosphate => ADP + H+ + D-Ribulose 1,5-bisphosphate  (cytosol)
   Genes: JKPJFFLP_03592
Subsystem: Calvin cycle/Pentose phosphate pathway

1. Pyridoxine oxidase, EC 1.4.3.5
   O2 + Pyridoxine => Hydrogen peroxide + Pyridoxal  (cytosol)
   Genes: JKPJFFLP_03447
Subsystem: Vitamin B6 metabolism

1. Ribulose-bisphosphate carboxylase, EC 4.1.1.39
   O2 + D-Ribulose 1,5-bisphosphate => 2-Phosphoglycolate + 3-Phospho-D-glycerate + 2 H+  (cytosol)
   Genes: JKPJFFLP_03586 and JKPJFFLP_03587
Subsystem: Carbon fixation

1. RBK Dr, EC 2.7.1.16, 2.7.1.47
   ATP + D-Ribulose => ADP + H+ + D-Ribulose 5-phosphate  (cytosol)
   Genes: JKPJFFLP_02055
Subsystem: Pentose and glucuronate interconversions

1. Succinate transport via ABC system
   ATP [cytosol] + H2O [cytosol] + Succinate [extracellular space] => ADP [cytosol] + H+ [cytosol] + Phosphate [cytosol] + Succinate [cytosol]
   Genes: JKPJFFLP_02179
Subsystem: SUCC transport

1. Ferredoxin-sulfite reductase, EC 1.8.7.1
   8 H+ + Sulfite + 6 Reduced ferredoxin => 3 H2O + Hydrogen sulfide + 6 Oxidized ferredoxin  (cytosol)
   Genes: JKPJFFLP_02566
Subsystem: Sulfur Cysteine and methionine metabolism

1. DTDP-4-dehydrorhamnose reductase, EC 1.1.1.133
   DTDP-L-rhamnose + NADP+ <=> DTDP-4-dehydro-6-deoxy-L-mannose + H+ + NADPH  (cytosol)
   Genes: JKPJFFLP_04862
Subsystem: Lipopolysaccharide biosynthesis

1. Hydrogen peroxide reductase (thioredoxin), EC 1.11.1.16
   Hydrogen peroxide + Reduced thioredoxin => 2 H2O + Oxidized thioredoxin  (cytosol)
   Genes: JKPJFFLP_02980 or JKPJFFLP_03133 or (JKPJFFLP_00940 and JKPJFFLP_03133) or (JKPJFFLP_02403 and JKPJFFLP_02982) or (JKPJFFLP_02403 and JKPJFFLP_03698)
Subsystem: Cofactor and Prosthetic Group Metabolism

1. Thiaminase, EC 3.5.99.2
   H2O + Thiamin => 4-Amino-5-hydroxymethyl-2-methylpyrimidine + 4-Methyl-5-(2-hydroxyethyl)-thiazole + H+  (cytosol)
   Genes: JKPJFFLP_04340
Subsystem: Thiamine metabolism

1. UDP-N-acetyl-D-glucosamine 2-epimerase (Hydrolysis), EC 5.1.3.7
   H2O + UDP-N-acetyl-D-glucosamine => N-Acetyl-D-mannosamine + H+ + UDP  (cytosol)
   Genes: JKPJFFLP_04280
Subsystem: Aminosugar metabolism

1. Urea transport via ABC system (periplasm)
   ATP [cytosol] + H2O [cytosol] + Urea [periplasm] => ADP [cytosol] + H+ [cytosol] + Phosphate [cytosol] + Urea [cytosol]
   Genes: JKPJFFLP_02798 and JKPJFFLP_04432
Subsystem: Transport, ABC system